iST807 (jplfaria/play): Central Metabolism
Organism: Methanosarcina acetivorans C2A
8 reactions and 14 genes.
The model file names no subsystems; reactions are grouped by the subsystem or pathway that their identifiers have in BiGG, VMH, KEGG or MetaCyc, so a group may be only a fragment of its pathway.

- 2ppoh + nadp <-> h + acetone + nadph in the cytoplasm. ALCD20y (EC 1.1.1.80), encoded by MA_RS02120 [MA0403] or MA_RS09910 [MA1901].
- 2 ptrc -> hspmd + nh4 in the cytoplasm. HSPMS (EC 2.5.1.44), encoded by MA_RS08495 [MA1636].
- inost + nad -> h + 2ins + nadh in the cytoplasm. Inositol 2-dehydrogenase (EC 1.1.1.18), encoded by MA_RS23230 [MA4448].
- co2 + h2o + rb15bp <-> 2 3pg + 2 h in the cytoplasm. Ribulose-bisphosphate carboxylase (EC 4.1.1.39), encoded by rbcL [MA4555].
- accoa + co2 + 2 fdred + h <-> coa + 2 fdox + pyr in the cytoplasm. POR2, encoded by porA [MA0032] and (porB [MA0031] or MA_RS12490 [MA2407]) and porD [MA0033] and MA_RS00175 [MA0034].
- co2 + ppcoa + 2 fdred + h <-> coa + 2 fdox + 2obut in the cytoplasm. POR3, encoded by (porA [MA0032] and (porB [MA0031] or MA_RS12490 [MA2407]) and porD [MA0033] and MA_RS00175 [MA0034]) or (MA_RS15250 [MA2909] and vorB [MA2910] and MA_RS15260 [MA2911]).
- coa + 3mob + 2 fdox <-> ibcoa + co2 + 2 fdred + h in the cytoplasm. VOR, encoded by MA_RS15250 [MA2909] and vorB [MA2910] and MA_RS15260 [MA2911].
- pi + atp + pyr -> pep + amp + ppi + h in the cytoplasm. Pyruvate,phosphate dikinase. (EC 2.7.9.1), encoded by ppdK [MA0608].

Genes: MA_RS02120, MA_RS09910, MA_RS08495, MA_RS23230, porA, porB, MA_RS12490, porD, MA_RS00175, MA_RS15250, vorB, MA_RS15260, ppdK, rbcL